One subsystem of WT (anicetdji/metabolic-modelling), a genome-scale metabolic model of Escherichia coli str. K-12 substr. MG1655: 10 reactions and 9 genes.
The model file names no subsystems; reactions are grouped by the subsystem or pathway that their identifiers have in BiGG, VMH, KEGG or MetaCyc, so a group may be only a fragment of its pathway.

- ATP + Alpha-D-Ribose 5-phosphate <=> AMP + H+ + 5-Phospho-alpha-D-ribose 1-diphosphate in the cytosol. Phosphoribosylpyrophosphate synthetase (EC 2.7.6.1), encoded by prs [b1207].
- ATP + 5-Phospho-alpha-D-ribose 1-diphosphate => Diphosphate + 1-(5-Phosphoribosyl)-ATP in the cytosol. ATP phosphoribosyltransferase (EC 2.4.2.17), encoded by hisG [b2019].
- H2O + 1-(5-Phosphoribosyl)-ATP => H+ + Diphosphate + 1-(5-Phosphoribosyl)-AMP in the cytosol. Phosphoribosyl-ATP pyrophosphatase (EC 3.6.1.31), encoded by hisI [b2026].
- H2O + 1-(5-Phosphoribosyl)-AMP => 1-(5-Phosphoribosyl)-5-[(5-phosphoribosylamino)methylideneamino]imidazole-4-carboxamide in the cytosol. Phosphoribosyl-AMP cyclohydrolase (EC 3.5.4.19), encoded by hisI [b2026].
- 1-(5-Phosphoribosyl)-5-[(5-phosphoribosylamino)methylideneamino]imidazole-4-carboxamide <=> 5-[(5-phospho-1-deoxyribulos-1-ylamino)methylideneamino]-1-(5-phosphoribosyl)imidazole-4-carboxamide in the cytosol. 1-(5-phosphoribosyl)-5-[(5-phosphoribosylamino)methylideneamino)imidazole-4-carboxamide isomerase (EC 5.3.1.16), encoded by hisA [b2024].
- L-Glutamine + 5-[(5-phospho-1-deoxyribulos-1-ylamino)methylideneamino]-1-(5-phosphoribosyl)imidazole-4-carboxamide => 5-Amino-1-(5-Phospho-D-ribosyl)imidazole-4-carboxamide + D-erythro-1-(Imidazol-4-yl)glycerol 3-phosphate + L-Glutamate + H+ in the cytosol. Imidazole-glycerol-3-phosphate synthase (EC 2.4.2.-, 4.1.3.-, 4.3.2.), encoded by hisH [b2023] and hisF [b2025].
- D-erythro-1-(Imidazol-4-yl)glycerol 3-phosphate => H2O + 3-(Imidazol-4-yl)-2-oxopropyl phosphate in the cytosol. Imidazoleglycerol-phosphate dehydratase (EC 4.2.1.19), encoded by hisB [b2022].
- L-Glutamate + 3-(Imidazol-4-yl)-2-oxopropyl phosphate => 2-Oxoglutarate + L-Histidinol phosphate in the cytosol. Histidinol-phosphate transaminase (EC 2.6.1.9), encoded by hisC [b2021].
- H2O + L-Histidinol phosphate => L-Histidinol + Phosphate in the cytosol. Histidinol-phosphatase (EC 3.1.3.15), encoded by hisB [b2022].
- H2O + L-Histidinol + 2 NAD+ => 3 H+ + L-Histidine + 2 NADH in the cytosol. Histidinol dehydrogenase (EC 1.1.1.23), encoded by hisD [b2020].

Genes: hisG, hisD, hisB, hisC, hisH, hisF, hisI, hisA, prs

Subsystem: Histidine metabolism